One subsystem of Path2Models BMID000000140376, a genome-scale metabolic model of Rickettsia rickettsii str. Arizona: 42 reactions and 7 genes.
The model assigns no subsystems; reactions are grouped by the KEGG pathway of their KEGG reaction, so a group may be only a fragment of its pathway. Arrows are two-way because the pipeline did not curate directions.

- H(+) + NADH(2-) + (2E)-Octadecenoyl-[acp] <-> Octadecanoyl-[acyl-carrier protein] + NAD(+) in the intracellular. R07765 (EC 1.3.1.93), encoded by RPO_02785.
- Oleoyl-[acyl-carrier protein] + 2 H2O + an oxidized electron acceptor <-> Octadecanoyl-[acyl-carrier protein] + AH2 + dioxygen in the intracellular. Acyl-[acyl-carrier-protein],hydrogen-donor:oxygen oxidoreductase (EC 1.14.19.2), encoded by RPO_00380.
- H(+) + NADH(2-) + trans-Hexadec-2-enoyl-[acp] <-> NAD(+) + palmitoyl-[acyl-carrier protein] in the intracellular. Hexadecanoyl-[acyl-carrier protein]:malonyl-CoA C-acyltransferase(decarboxylating, oxoacyl- and enoyl-reducing) (EC 1.3.1.9, 2.3.1.86), encoded by RPO_02785.
- CO(2) + 3-Oxostearoyl-[acp] + holo-[acyl-carrier protein] <-> carboxyacetyl-[acyl-carrier protein] + palmitoyl-[acyl-carrier protein] in the intracellular. R07762 (EC 2.3.1.179, 2.3.1.199, 2.3.1.41), encoded by RPO_06560.
- H(+) + trans-Hexadec-2-enoyl-[acp] + NADPH <-> NADP(+) + palmitoyl-[acyl-carrier protein] in the intracellular. Hexadecanoyl-[acyl-carrier protein:malonyl-CoA C-acyltransferase(decarboxylating, oxoacyl- and enoyl-reducing and thioester-hydrolysing) (EC 1.3.1.10, 2.3.1.85), encoded by RPO_02785.
- H(+) + 3-Oxostearoyl-[acp] + NADPH <-> 3-Hydroxyoctadecanoyl-[acp] + NADP(+) in the intracellular. R07763 (EC 1.1.1.100), encoded by RPO_06550.
- H2O + (2E)-Octadecenoyl-[acp] <-> 3-Hydroxyoctadecanoyl-[acp] in the intracellular. R07764 (EC 4.2.1.134), encoded by RPO_00040.
- H(+) + 3-oxopalmitoyl-[acyl-carrier protein] + NADPH <-> (3R)-3-Hydroxypalmitoyl-[acyl-carrier protein] + NADP(+) in the intracellular. (3R)-3-Hydroxypalmitoyl-[acyl-carrier-protein]:NADP+ oxidoreductase (EC 1.1.1.100, 2.3.1.85, 2.3.1.86), encoded by RPO_06550.
- H2O + trans-Hexadec-2-enoyl-[acp] <-> (3R)-3-Hydroxypalmitoyl-[acyl-carrier protein] in the intracellular. (3R)-3-Hydroxypalmitoyl-[acyl-carrier-protein] hydro-lyase (EC 2.3.1.85, 2.3.1.86, 4.2.1.59, 4.2.1.61), encoded by RPO_00040.
- H(+) + 3-Oxotetradecanoyl-[acp] + NADPH <-> (3R)-3-Hydroxytetradecanoyl-[acyl-carrier protein] + NADP(+) in the intracellular. (3R)-3-Hydroxytetradecanoyl-[acyl-carrier-protein]:NADP+ oxidoreductase (EC 1.1.1.100, 2.3.1.85, 2.3.1.86), encoded by RPO_06550.
- H2O + trans-Tetradec-2-enoyl-[acp] <-> (3R)-3-Hydroxytetradecanoyl-[acyl-carrier protein] in the intracellular. (3R)-3-Hydroxypalmitoyl-[acyl-carrier-protein] hydro-lyase (EC 2.3.1.85, 2.3.1.86, 4.2.1.59, 4.2.1.61), encoded by RPO_00040.
- H(+) + 3-Oxododecanoyl-[acp] + NADPH <-> (R)-3-Hydroxydodecanoyl-[acp] + NADP(+) in the intracellular. (3R)-3-Hydroxydodecanoyl-[acyl-carrier-protein]:NADP+ oxidoreductase (EC 1.1.1.100, 2.3.1.85, 2.3.1.86), encoded by RPO_06550.
- H2O + trans-Dodec-2-enoyl-[acp] <-> (R)-3-Hydroxydodecanoyl-[acp] in the intracellular. (3R)-3-Hydroxybutanoyl-[acyl-carrier-protein] hydro-lyase (EC 2.3.1.85, 2.3.1.86, 4.2.1.58, 4.2.1.59, 4.2.1.60, 4.2.1.61), encoded by RPO_00040.
- H(+) + 3-Oxodecanoyl-[acp] + NADPH <-> (3R)-3-Hydroxydecanoyl-[acyl-carrier protein] + NADP(+) in the intracellular. (3R)-3-Hydroxydecanoyl-[acyl-carrier-protein]:NADP+ oxidoreductase (EC 1.1.1.100, 2.3.1.85, 2.3.1.86), encoded by RPO_06550.
- H2O + trans-Dec-2-enoyl-[acp] <-> (3R)-3-Hydroxydecanoyl-[acyl-carrier protein] in the intracellular. (3R)-3-Hydroxybutanoyl-[acyl-carrier-protein] hydro-lyase (EC 2.3.1.85, 2.3.1.86, 4.2.1.58, 4.2.1.59, 4.2.1.60, 4.2.1.61), encoded by RPO_00040.
- H(+) + 3-Oxooctanoyl-[acp] + NADPH <-> (3R)-3-Hydroxyoctanoyl-[acyl-carrier protein] + NADP(+) in the intracellular. (3R)-3-Hydroxyoctanoyl-[acyl-carrier-protein]:NADP+ oxidoreductase (EC 1.1.1.100, 2.3.1.85, 2.3.1.86), encoded by RPO_06550.
- H2O + trans-Oct-2-enoyl-[acp] <-> (3R)-3-Hydroxyoctanoyl-[acyl-carrier protein] in the intracellular. (3R)-3-Hydroxybutanoyl-[acyl-carrier-protein] hydro-lyase (EC 2.3.1.85, 2.3.1.86, 4.2.1.58, 4.2.1.59, 4.2.1.61), encoded by RPO_00040.
- H(+) + 3-Oxohexanoyl-[acp] + NADPH <-> (R)-3-Hydroxyhexanoyl-[acp] + NADP(+) in the intracellular. (3R)-3-Hydroxyhexanoyl-[acyl-carrier-protein]:NADP+ oxidoreductase (EC 1.1.1.100, 2.3.1.85, 2.3.1.86), encoded by RPO_06550.
- H2O + trans-Hex-2-enoyl-[acp] <-> (R)-3-Hydroxyhexanoyl-[acp] in the intracellular. (3R)-3-Hydroxybutanoyl-[acyl-carrier-protein] hydro-lyase (EC 2.3.1.85, 2.3.1.86, 4.2.1.58, 4.2.1.59), encoded by RPO_00040.
- H(+) + acetoacetyl-[acyl-carrier protein] + NADPH <-> NADP(+) + (3R)-3-Hydroxybutanoyl-[acyl-carrier protein] in the intracellular. (3R)-3-Hydroxybutanoyl-[acyl-carrier protein]:NADP+ oxidoreductase (EC 1.1.1.100, 2.3.1.85, 2.3.1.86), encoded by RPO_06550.
- H2O + But-2-enoyl-[acyl-carrier protein] <-> (3R)-3-Hydroxybutanoyl-[acyl-carrier protein] in the intracellular. (3R)-3-Hydroxybutanoyl-[acyl-carrier-protein] hydro-lyase (EC 4.2.1.58, 4.2.1.59), encoded by RPO_00040.
- H(+) + trans-Tetradec-2-enoyl-[acp] + NADPH <-> NADP(+) + myristoyl-[acyl-carrier protein] in the intracellular. Tetradecanoyl-[acyl-carrier protein]:malonyl-CoA C-acyltransferase(decarboxylating, oxoacyl- and enoyl-reducing and thioester-hydrolysing) (EC 1.3.1.10, 2.3.1.85), encoded by RPO_02785.
- CO(2) + 3-oxopalmitoyl-[acyl-carrier protein] + holo-[acyl-carrier protein] <-> carboxyacetyl-[acyl-carrier protein] + myristoyl-[acyl-carrier protein] in the intracellular. Tetradecanoyl-[acyl-carrier protein]:malonyl-[acyl-carrier-protein] C-acyltransferase (decarboxylating) (EC 2.3.1.179, 2.3.1.180, 2.3.1.41, 2.3.1.85, 2.3.1.86), encoded by RPO_06560.
- acetyl-[acyl-carrier protein] + carboxyacetyl-[acyl-carrier protein] <-> acetoacetyl-[acyl-carrier protein] + CO(2) + holo-[acyl-carrier protein] in the intracellular. Acyl-[acyl-carrier-protein]:malonyl-[acyl-carrier-protein] C-acyltransferase (decarboxylating) (EC 2.3.1.179, 2.3.1.180, 2.3.1.41, 2.3.1.85, 2.3.1.86), encoded by RPO_06620 or RPO_06560.
- CoA + acetyl-[acyl-carrier protein] <-> acetyl-CoA(4-) + holo-[acyl-carrier protein] in the intracellular. acetyl-CoA:[acyl-carrier-protein] S-acetyltransferase (EC 2.3.1.179, 2.3.1.180, 2.3.1.38, 2.3.1.41, 2.3.1.85, 2.3.1.86), encoded by RPO_06620.
- CO(2) + 3-Oxotetradecanoyl-[acp] + holo-[acyl-carrier protein] <-> carboxyacetyl-[acyl-carrier protein] + a dodecanoyl-[acp] in the intracellular. dodecanoyl-[acyl-carrier-protein]:malonyl-[acyl-carrier-protein] C-acyltransferase (decarboxylating) (EC 2.3.1.179, 2.3.1.180, 2.3.1.41, 2.3.1.85, 2.3.1.86), encoded by RPO_06560.
- H(+) + NADH(2-) + trans-Dodec-2-enoyl-[acp] <-> a dodecanoyl-[acp] + NAD(+) in the intracellular. Dodecanoyl-[acyl-carrier protein]:malonyl-CoA C-acyltransferase(decarboxylating, oxoacyl- and enoyl-reducing) (EC 1.3.1.9, 2.3.1.86), encoded by RPO_02785.
- H(+) + trans-Dodec-2-enoyl-[acp] + NADPH <-> NADP(+) + a dodecanoyl-[acp] in the intracellular. Dodecanoyl-[acyl-carrier protein]: malonyl-CoA C-acyltransferase(decarboxylating, oxoacyl- and enoyl-reducing and thioester-hydrolysing) (EC 1.3.1.10, 2.3.1.85), encoded by RPO_02785.
- H(+) + trans-Dec-2-enoyl-[acp] + NADPH <-> decanoyl-[acyl-carrier protein] + NADP(+) in the intracellular. Decanoyl-[acyl-carrier protein]:malonyl-CoA C-acyltransferase(decarboxylating, oxoacyl- and enoyl-reducing and thioester-hydrolysing) (EC 1.3.1.10, 2.3.1.85), encoded by RPO_02785.
- CO(2) + 3-Oxododecanoyl-[acp] + holo-[acyl-carrier protein] <-> decanoyl-[acyl-carrier protein] + carboxyacetyl-[acyl-carrier protein] in the intracellular. Decanoyl-[acyl-carrier protein]:malonyl-[acyl-carrier-protein] C-acyltransferase (decarboxylating) (EC 2.3.1.179, 2.3.1.180, 2.3.1.41, 2.3.1.85, 2.3.1.86), encoded by RPO_06560.
- H(+) + NADH(2-) + trans-Dec-2-enoyl-[acp] <-> decanoyl-[acyl-carrier protein] + NAD(+) in the intracellular. Decanoyl-[acyl-carrier protein]:malonyl-CoA C-acyltransferase(decarboxylating, oxoacyl- and enoyl-reducing) (EC 1.3.1.9, 2.3.1.86), encoded by RPO_02785.
- H(+) + NADH(2-) + trans-Tetradec-2-enoyl-[acp] <-> myristoyl-[acyl-carrier protein] + NAD(+) in the intracellular. Tetradecanoyl-[acyl-carrier protein]:malonyl-CoA C-acyltransferase(decarboxylating, oxoacyl- and enoyl-reducing) (EC 1.3.1.9, 2.3.1.86), encoded by RPO_02785.
- H(+) + NADH(2-) + trans-Oct-2-enoyl-[acp] <-> NAD(+) + octanoyl-[acyl-carrier protein] in the intracellular. Octanoyl-[acyl-carrier protein]:malonyl-CoA C-acyltransferase(decarboxylating, oxoacyl- and enoyl-reducing) (EC 1.3.1.9, 2.3.1.86), encoded by RPO_02785.
- H(+) + NADH(2-) + trans-Hex-2-enoyl-[acp] <-> Hexanoyl-[acp] + NAD(+) in the intracellular. Hexanoyl-[acyl-carrier protein]:malonyl-CoA C-acyltransferase(decarboxylating, oxoacyl- and enoyl-reducing) (EC 1.3.1.9, 2.3.1.86), encoded by RPO_02785.
- CO(2) + 3-Oxooctanoyl-[acp] + holo-[acyl-carrier protein] <-> carboxyacetyl-[acyl-carrier protein] + Hexanoyl-[acp] in the intracellular. hexanoyl-[acyl-carrier protein]:malonyl-[acyl-carrier-protein] C-acyltransferase (decarboxylating) (EC 2.3.1.179, 2.3.1.180, 2.3.1.41, 2.3.1.85, 2.3.1.86), encoded by RPO_06560.
- H(+) + trans-Hex-2-enoyl-[acp] + NADPH <-> Hexanoyl-[acp] + NADP(+) in the intracellular. Hexanoyl-[acyl-carrier protein]:oxoacyl- and enoyl-reducing and thioester-hydrolysing) (EC 1.3.1.10, 2.3.1.85), encoded by RPO_02785.
- H(+) + trans-Oct-2-enoyl-[acp] + NADPH <-> NADP(+) + octanoyl-[acyl-carrier protein] in the intracellular. Octanoyl-[acyl-carrier protein]:malonyl-CoA C-acyltransferase(decarboxylating, oxoacyl- and enoyl-reducing and thioester-hydrolysing) (EC 1.3.1.10, 2.3.1.85), encoded by RPO_02785.
- H(+) + But-2-enoyl-[acyl-carrier protein] + NADPH <-> Butyryl-[acp] + NADP(+) in the intracellular. Butyryl-[acyl-carrier protein]:malonyl-CoA C-acyltransferase(decarboxylating, oxoacyl- and enoyl-reducing and thioester-hydrolysing) (EC 1.3.1.10), encoded by RPO_02785.
- CO(2) + 3-Oxohexanoyl-[acp] + holo-[acyl-carrier protein] <-> carboxyacetyl-[acyl-carrier protein] + Butyryl-[acp] in the intracellular. butyryl-[acyl-carrier protein]:malonyl-[acyl-carrier-protein] C-acyltransferase (decarboxylating) (EC 2.3.1.179, 2.3.1.180, 2.3.1.41, 2.3.1.85, 2.3.1.86), encoded by RPO_06560.
- H(+) + NADH(2-) + But-2-enoyl-[acyl-carrier protein] <-> Butyryl-[acp] + NAD(+) in the intracellular. Butyryl-[acyl-carrier protein]:malonyl-CoA C-acyltransferase(decarboxylating, oxoacyl- and enoyl-reducing) (EC 1.3.1.9, 2.3.1.86), encoded by RPO_02785.
- CO(2) + 3-Oxodecanoyl-[acp] + holo-[acyl-carrier protein] <-> carboxyacetyl-[acyl-carrier protein] + octanoyl-[acyl-carrier protein] in the intracellular. Octanoyl-[acyl-carrier protein]:malonyl-[acyl-carrier-protein] C-acyltransferase (decarboxylating) (EC 2.3.1.179, 2.3.1.180, 2.3.1.41, 2.3.1.85, 2.3.1.86), encoded by RPO_06560.
- CoA + carboxyacetyl-[acyl-carrier protein] <-> malonyl-CoA(5-) + holo-[acyl-carrier protein] in the intracellular. Malonyl-CoA:[acyl-carrier-protein] S-malonyltransferase (EC 2.3.1.0, 2.3.1.39, 2.3.1.85, 2.3.1.86), encoded by RPO_06250.

Genes: RPO_02785, RPO_00040, RPO_06560, RPO_06550, RPO_06620, RPO_06250, RPO_00380

Subsystem: Fatty acid biosynthesis